A KEGG organism pathway
Organism: Hydrogenobaculum sp. SN (Prokaryotes > Bacteria > Aquificota > Hydrogenobaculum)
Derived from the reference map by orthology, which does not show that the pathway is active here.

Reactions
  2-Phosphoglycolate => Glycolate. 2-Phosphoglycolate + H2O <=> Glycolate + Orthophosphate (R01334, EC 3.1.3.18). Catalysed by phosphoglycolate phosphatase: HydSN_1387.
  Glycolate + Oxygen <=> Glyoxylate + Hydrogen peroxide (R00475, EC 1.1.3.15). Catalysed by glycolate dehydrogenase FAD-linked subunit: HydSN_0524; glycolate dehydrogenase iron-sulfur subunit: HydSN_1191.
  Glycine => L-Serine. 5,10-Methylenetetrahydrofolate + Glycine + H2O <=> Tetrahydrofolate + L-Serine (R00945, EC 2.1.2.1). Catalysed by glycine hydroxymethyltransferase: HydSN_0498.
  Glycine => Ammonia. Glycine + Tetrahydrofolate + NAD+ <=> 5,10-Methylenetetrahydrofolate + Ammonia + CO2 + NADH + H+ (R01221, EC 1.4.1.27). Catalysed by dihydrolipoyl dehydrogenase: HydSN_0339, HydSN_1258; glycine cleavage system H protein: HydSN_1095, HydSN_1098, HydSN_1382.
  (S)-Malate <=> Oxaloacetate. (S)-Malate + NAD+ <=> Oxaloacetate + NADH + H+ (R00342, EC 1.1.1.37). Catalysed by malate dehydrogenase: HydSN_0608.
  Glycolate => Glyoxylate. Glycolate + Acceptor <=> Glyoxylate + Reduced acceptor (R00476, EC 1.1.99.14). Catalysed by glycolate dehydrogenase FAD-linked subunit: HydSN_0524; glycolate dehydrogenase iron-sulfur subunit: HydSN_1191.
  L-Glutamate => L-Glutamine. ATP + L-Glutamate + Ammonia <=> ADP + Orthophosphate + L-Glutamine (R00253, EC 6.3.1.2). Catalysed by glutamine synthetase: HydSN_0142.
  Acetate => Acetyl-CoA. ATP + Acetate + CoA <=> AMP + Diphosphate + Acetyl-CoA (R00235, EC 6.2.1.1). Catalysed by acetyl-CoA synthetase: HydSN_0093.

Compounds on the reference map, across all species
Oxygen; CO2; Ammonia; Pyruvate; Acetyl-CoA; L-Glutamate; 2-Oxoglutarate; Hydrogen peroxide; Acetate; Oxaloacetate; Glycine; Succinate; Glyoxylate; Formate; L-Glutamine; L-Serine; Succinyl-CoA; Propanoyl-CoA; Glycerone phosphate; Butanoyl-CoA; (S)-Malate; Citrate; Glycolate; Hydroxypyruvate; 3-Phospho-D-glycerate; Oxalate; D-Glycerate; Glycolaldehyde; Isocitrate; Oxalyl-CoA; Acetoacetyl-CoA; cis-Aconitate; meso-Tartaric acid; 2-Phospho-D-glycerate; (S)-Methylmalonyl-CoA; Formyl-CoA; Crotonoyl-CoA; Pentanoyl-CoA; (R,R)-Tartaric acid; Dihydroxyfumarate; 2-Phosphoglycolate; 4-Hydroxy-2-oxoglutarate; 2-Hydroxy-3-oxopropanoate; D-Ribulose 1,5-bisphosphate; (R)-Methylmalonyl-CoA; Ethylene glycol; Mesaconate; 3-Ethylmalate; 3-Oxalomalate; 3-Propylmalate; Formyl phosphate; 2-Hydroxy-3-oxoadipate; 2-Hydroxy-3-oxosuccinate; trans-2,3-Epoxysuccinate; (R)-3-Hydroxybutanoyl-CoA; L-threo-3-Methylaspartate; L-Malyl-CoA; L-erythro-3-Methylmalyl-CoA; 2-Methylfumaryl-CoA; N-Formylderivatives; (2S)-Ethylmalonyl-CoA; (2S)-Methylsuccinyl-CoA; (2R)-Ethylmalonyl-CoA; D-Ribulose 1-phosphate

This pathway is Glyoxylate and dicarboxylate metabolism - Hydrogenobaculum sp. SN.
KEGG pathway hys00630
Class: Metabolism > Carbohydrate metabolism

Related pathways
  Glycolysis / Gluconeogenesis; Citrate cycle (TCA cycle); Pentose phosphate pathway; Ascorbate and aldarate metabolism; Purine metabolism; Alanine, aspartate and glutamate metabolism; Glycine, serine and threonine metabolism; Pyruvate metabolism; Carbon fixation by Calvin cycle; Vitamin B6 metabolism; Nitrogen metabolism
